One subsystem of L_lactis_3A (DriesClose/Validation-PaRMMoSaHN), a genome-scale metabolic model of an organism or community that the file does not name: 22 reactions and 2 genes.

1. Succinyl-CoA:acetyl-CoA C-acyltransferase, EC 2.3.1.9, 2.3.1.16
   CoA + 3-Oxoadipyl-CoA => Acetyl-CoA + Succinyl-CoA  (cytosol)
   Genes: EABAIN_08110 or EABAIN_09725

2. acetyl-CoA:propanoyl-CoA 2-C-acetyltransferase, EC 2.3.1.9, 2.3.1.16
   Acetyl-CoA + Propionyl-CoA <=> CoA + 2-Methylacetoacetyl-CoA  (cytosol)
   Genes: EABAIN_08110 or EABAIN_09725

3. butanoyl-CoA:acetyl-CoA C-butanoyltransferase, EC 2.3.1.9, 2.3.1.16
   Acetyl-CoA + Butyryl-CoA <=> CoA + 3-Oxohexanoyl-CoA  (cytosol)
   Genes: EABAIN_08110 or EABAIN_09725

4. Octanoyl-CoA:acetyl-CoA C-acyltransferase, EC 2.3.1.9, 2.3.1.16
   Acetyl-CoA + Octanoyl-CoA <=> CoA + 3-Oxodecanoyl-CoA  (cytosol)
   Genes: EABAIN_08110 or EABAIN_09725

5. myristoyl-CoA:acetylCoA C-myristoyltransferase, EC 2.3.1.9, 2.3.1.16
   Acetyl-CoA + Myristoyl-CoA <=> CoA + 3-Oxopalmitoyl-CoA  (cytosol)
   Genes: EABAIN_08110 or EABAIN_09725

6. Decanoyl-CoA:acetyl-CoA C-acyltransferase, EC 2.3.1.9, 2.3.1.16
   Acetyl-CoA + Decanoyl-CoA <=> CoA + 3-Oxododecanoyl-CoA  (cytosol)
   Genes: EABAIN_08110 or EABAIN_09725

7. Hexanoyl-CoA:acetyl-CoA C-acyltransferase, EC 2.3.1.9, 2.3.1.16
   Acetyl-CoA + Hexanoyl-CoA <=> CoA + 3-Oxooctanoyl-CoA  (cytosol)
   Genes: EABAIN_08110 or EABAIN_09725

8. rxn03796, EC 2.3.1.9, 2.3.1.16
   CoA + Benzoyl acetyl-CoA <=> H+ + Acetyl-CoA + Benzoyl-CoA  (cytosol)
   Genes: EABAIN_08110 or EABAIN_09725

9. Acyl-CoA:acetyl-CoA C-acyltransferase, EC 2.3.1.9, 2.3.1.16
   Acetyl-CoA + Acyl-CoA <=> CoA + 3-Oxoacyl-CoA  (cytosol)
   Genes: EABAIN_08110 or EABAIN_09725

10. Lauroyl-CoA:acetyl-CoA C-acyltransferase, EC 2.3.1.9, 2.3.1.16
   Acetyl-CoA + Lauroyl-CoA <=> CoA + 3-Oxotetradecanoyl-CoA  (cytosol)
   Genes: EABAIN_08110 or EABAIN_09725

11. rxn07681, EC 2.3.1.9, 2.3.1.16
   Acetyl-CoA + OPC6-CoA <=> CoA + 3-Oxo-OPC8-CoA  (cytosol)
   Genes: EABAIN_08110 or EABAIN_09725

12. rxn07685, EC 2.3.1.9, 2.3.1.16
   Acetyl-CoA + OPC4-CoA <=> CoA + 3-Oxo-OPC6-CoA  (cytosol)
   Genes: EABAIN_08110 or EABAIN_09725

13. rxn07689, EC 2.3.1.9, 2.3.1.16
   Acetyl-CoA + (+)-7-Isojasmonic acid CoA <=> CoA + 3-Oxo-OPC4-CoA  (cytosol)
   Genes: EABAIN_08110 or EABAIN_09725

14. rxn07727, EC 2.3.1.9, 2.3.1.16
   Acetyl-CoA + (4Z,7Z,10Z,13Z,16Z,19Z)-Docosahexaenoyl-CoA <=> CoA + (6Z,9Z,12Z,15Z,18Z,21Z)-3-Oxotetracosahexa-6,9,12,15,18,21-enoyl-CoA  (cytosol)
   Genes: EABAIN_08110 or EABAIN_09725

15. rxn07743, EC 2.3.1.9, 2.3.1.16
   Acetyl-CoA + (4Z,7Z,10Z,13Z,16Z)-Docosapentaenoyl-CoA <=> CoA + (6Z,9Z,12Z,15Z,18Z)-3-Oxotetracosapenta-6,9,12,15,18-enoyl-CoA  (cytosol)
   Genes: EABAIN_08110 or EABAIN_09725

16. 7-methyl-3-oxo-6-octenoyl-CoA:acetyl-CoA C-acyltransferase, EC 2.3.1.9, 2.3.1.16
   CoA + 7-Methyl-3-oxo-6-octenoyl-CoA <=> Acetyl-CoA + 5-Methylhex-4-enoyl-CoA  (cytosol)
   Genes: EABAIN_08110 or EABAIN_09725

17. 3-methylcrotonyl-CoA:acetyl-CoA C-acyltransferase, EC 2.3.1.9, 2.3.1.16
   CoA + 5-Methyl-3-oxo-4-hexenoyl-CoA <=> H+ + Acetyl-CoA + Dimethylacryloyl-CoA  (cytosol)
   Genes: EABAIN_08110 or EABAIN_09725

18. 3-ketoacyl-CoA thiolase, EC 2.3.1.9, 2.3.1.16
   CoA + 3-Oxostearoyl-CoA => H+ + Acetyl-CoA + Palmitoyl-CoA  (cytosol)
   Genes: EABAIN_08110 or EABAIN_09725

19. 3alpha,7alpha,12alpha-trihydroxy-5beta-cholanoyl-CoA:propanoyl-CoA C-acyltransferase, EC 2.3.1.176, 2.3.1.154
   Propionyl-CoA + Choloyl-CoA <=> CoA + 3alpha,7alpha,12alpha-Trihydroxy-5beta-24-oxocholestanoyl-CoA  (cytosol)
   Genes: EABAIN_09725

20. acetyl-CoA C-acyltransferase, putative / 3-ketoacyl-CoA thiolase, putative, EC 2.3.1.9, 2.3.1.16
   CoA + 3alpha,7alpha-Dihydroxy-5beta-24-oxocholestanoyl-CoA => Propionyl-CoA + Chenodeoxyglycocholoyl-CoA  (cytosol)
   Genes: EABAIN_08110 or EABAIN_09725

21. 4,8,12-Trimethyltridecanoyl-CoA:propanoyl-CoA C2-4,8,12-trimethyltridecanoyltransferase, EC 2.3.1.176, 2.3.1.154
   Propionyl-CoA + 4,8,12-Trimethyltridecanoyl-CoA <=> CoA + 3-Oxopristanoyl-CoA  (cytosol)
   Genes: EABAIN_09725

22. Propanoyl-CoA:acetyl-CoA C-acyltransferase, EC 2.3.1.176, 2.3.1.154
   Propionyl-CoA + Chenodeoxycholoyl-CoA <=> CoA + 3alpha,7alpha-Dihydroxy-5beta-24-oxocholestanoyl-CoA  (cytosol)
   Genes: EABAIN_09725

Genes: EABAIN_08110, EABAIN_09725

Subsystem: sitosterol degradation to androstenedione